# Cardiolipin Biosynthesis CL(a-13:0/i-13:0/i-22:0/i-19:0)[rac] (SMP0557044)

Organism: Bos taurus
Category: Metabolite Pathway / Metabolic
Propagated by homology from SMP0380168

## Description
Cardiolipin (CL) is an important component of the inner mitochondrial membrane where it constitutes about 20% of the total lipid composition. It is essential for the optimal function of numerous enzymes that are involved in mitochondrial energy metabolism (Wikipedia). Cardiolipin biosynthesis occurs mainly in the mitochondria, but there also exists an alternative synthesis route for CDP-diacylglycerol that takes place in the endoplasmic reticulum. This second route may supplement this pathway. All membrane-localized enzymes are coloured dark green in the image. First, dihydroxyacetone phosphate (or glycerone phosphate) from glycolysis is used by the cytosolic enzyme glycerol-3-phosphate dehydrogenase [NAD(+)] to synthesize sn-glycerol 3-phosphate. Second, the mitochondrial outer membrane enzyme glycerol-3-phosphate acyltransferase esterifies an acyl-group to the sn-1 position of sn-glycerol 3-phosphate to form 1-acyl-sn-glycerol 3-phosphate (lysophosphatidic acid or LPA). Third, the enzyme 1-acyl-sn-glycerol-3-phosphate acyltransferase converts LPA into phosphatidic acid (PA or 1,2-diacyl-sn-glycerol 3-phosphate) by esterifying an acyl-group to the sn-2 position of the glycerol backbone. PA is then transferred to the inner mitochondrial membrane to continue cardiolipin synthesis. Fourth, magnesium-dependent phosphatidate cytidylyltransferase catalyzes the conversion of PA into CDP-diacylglycerol. Fifth, CDP-diacylglycerol--glycerol-3-phosphate 3-phosphatidyltransferase synthesizes phosphatidylglycerophosphate (PGP). Sixth, phosphatidylglycerophosphatase and protein-tyrosine phosphatase dephosphorylates PGP to form phosphatidylglycerol (PG). Last, cardiolipin synthase catalyzes the synthesis of cardiolipin by transferring a phosphatidyl group from a second CDP-diacylglycerol to PG. It requires a divalent metal cation cofactor.

## Reactions among these elements
1. Dihydroxyacetone phosphate + NADH => Glycerol 3-phosphate + NAD; catalyst: Glycerol-3-phosphate dehydrogenase [NAD(+)], cytoplasmic (GPD1)
2. Anteisotridecanoyl-CoA + Glycerol 3-phosphate => Coenzyme A + LysoPA(a-13:0/0:0); catalyst: Glycerol-3-phosphate acyltransferase
3. LysoPA(a-13:0/0:0) + Isotridecanoyl-CoA => PA(a-13:0/i-13:0) + Coenzyme A; catalyst: 1-Acyl-sn-glycerol-3-phosphate acyltransferase epsilon
4. Cytidine triphosphate + PA(a-13:0/i-13:0) => Pyrophosphate + CDP-DG(a-13:0/i-13:0); catalyst: Phosphatidate cytidylyltransferase 2
5. CDP-DG(a-13:0/i-13:0) + Glycerol 3-phosphate => PGP(a-13:0/i-13:0) + Cytidine monophosphate; catalyst: CDP-diacylglycerol--glycerol-3-phosphate 3-phosphatidyltransferase, mitochondrial

## Proteins
Glycerol-3-phosphate dehydrogenase [NAD(+)], cytoplasmic (GPD1, Q5EA88); Glycerol-3-phosphate dehydrogenase [NAD(+)], cytoplasmic (GPD1, Q2HJE6); Phosphatidate cytidylyltransferase 2 (CDS2, A0JNC1); CDP-diacylglycerol--glycerol-3-phosphate 3-phosphatidyltransferase, mitochondrial (PGS1, Q2KJ28); Glycerol-3-phosphate acyltransferase; 1-Acyl-sn-glycerol-3-phosphate acyltransferase epsilon; Phosphatidylglycerophosphatase and protein-tyrosine phosphatase 1; Cardiolipin synthase

## Genes in the diagram
GPAM, AGPAT4, PTPMT1, CRLS1

## Metabolites
Anteisotridecanoyl-CoA; CDP-DG(a-13:0/i-13:0); CDP-DG(i-22:0/i-19:0); Coenzyme A; Cytidine monophosphate; Cytidine triphosphate; Dihydroxyacetone phosphate; Glycerol 3-phosphate; Hydrogen Ion; Isotridecanoyl-CoA; LysoPA(a-13:0/0:0); NAD; NADH; PA(a-13:0/i-13:0); PG(16:0/16:0); PGP(a-13:0/i-13:0); Phosphate; Pyrophosphate; Water

## References
PMID 16305752, PMID 16276094, PMID 19393038